One subsystem of OGlcnModel (HelgeMonsson/MasterThesis), a genome-scale metabolic model of Escherichia coli str. K-12 substr. MG1655: 9 reactions and 10 genes.
The model file names no subsystems; reactions are grouped by the subsystem or pathway that their identifiers have in BiGG, VMH, KEGG or MetaCyc, so a group may be only a fragment of its pathway.

- Aminoacetone + H2O + O2 -> Hydrogen peroxide + Methylglyoxal + Ammonium in the cytosol. Aminoacetone:oxygen oxidoreductase(deaminating)(flavin-containing) (EC 1.4.3.21, 1.4.3.4, 1.4.3.6), no gene assigned.
- H+ + Methylglyoxal + NADPH -> Acetol cytosol + NADP+ in the cytosol. Aldose reductase (methylglyoxal) (EC 1.1.1, 1.1.1.-), encoded by dkgA or dkgB or yeaE or gpr.
- H+ + Methylglyoxal + NADH -> Acetol cytosol + NAD+ in the cytosol. Aldose reductase (methylglyoxal) (nadh), encoded by ydjG.
- H2O + Methylglyoxal -> H+ + D-Lactate in the cytosol. Glyoxalase III (EC 4.2.1.130), encoded by hchA.
- H+ + Methylglyoxal + NADH -> D-Lactaldehyde + NAD+ in the cytosol. D-Lactaldehyde:NAD+ 1-oxidoreductase (EC 1.1.1.78, 1.1.1.79), encoded by gldA.
- H+ + Methylglyoxal + NADPH -> L-Lactaldehyde + NADP+ in the cytosol. L-Lactaldehyde:NADP+ 1-oxidoreductase (EC 1.1.1.283, 1.2.1.49), no gene assigned.
- Reduced glutathione + Methylglyoxal -> (R)-S-Lactoylglutathione in the cytosol. Lactoylglutathione lyase (EC 4.4.1.5), encoded by gloA.
- H2O + (R)-S-Lactoylglutathione -> Reduced glutathione + H+ + D-Lactate in the cytosol. Hydroxyacylglutathione hydrolase (EC 3.1.2.6), encoded by gloB.
- Dihydroxyacetone phosphate -> Methylglyoxal + Phosphate in the cytosol. Methylglyoxal synthase (EC 4.2.3.3), encoded by mgsA.

Genes: dkgA, dkgB, yeaE, gpr, ydjG, gloB, hchA, gldA, gloA, mgsA

Subsystem: Methylglyoxal Metabolism